One subsystem of blankName (saracardoso/Metabolic_Models), a genome-scale metabolic model of Homo sapiens: 19 reactions and 33 genes.

1. MAR07197
   [protein] + serine → [protein]-L-serine + H2O  (cytosol) Closed in the default model.

2. MAR07436, EC 2.4.1.41
   [protein]-L-serine + UDP-N-acetyl-D-galactosamine → H+ + Tn-antigen + UDP  (Golgi apparatus)
   Genes: GALNT16 or GALNTL5 or GALNT7 or GALNT18 or GALNT3 or GALNT12 or GALNT8 or GALNT15 or GALNT5 or GALNT6 or GALNT1 or GALNT2 or GALNT13 or GALNT14 or GALNT10 or GALNTL6 or GALNT11 or GALNT9 or GALNT17 or GALNT4 or POC1B-GALNT4

3. MAR07174, EC 2.4.1.147
   Tn-antigen + UDP-N-acetylglucosamine → core 3 + H+ + UDP  (Golgi apparatus)
   Genes: B3GNT6 Closed in the default model.

4. MAR07175, EC 2.4.1.148
   core 3 + UDP-N-acetylglucosamine → core 4 + H+ + UDP  (Golgi apparatus)
   Genes: GCNT3 or B3GNT6 Closed in the default model.

5. MAR07180, EC 2.4.1.102
   Tn-antigen + UDP-N-acetylglucosamine → G00031 + H+ + UDP  (Golgi apparatus)
   Genes: GCNT3 or GCNT4 or GCNT1

6. MAR07181, EC 2.4.1.-
   G00031 + UDP-galactose → G00032 + H+ + UDP  (Golgi apparatus)
   Genes: B4GALT5

7. MAR07183, EC 2.4.99.3
   CMP-N-acetylneuraminate + Tn-antigen → CMP + H+ + sialyl-Tn antigen  (Golgi apparatus)
   Genes: ST6GALNAC1

8. MAR07438, EC 2.4.1.122
   Tn-antigen + UDP-galactose → H+ + T-antigen + UDP  (Golgi apparatus)
   Genes: C1GALT1 or C1GALT1C1

9. MAR07171, EC 2.4.99.4
   CMP-N-acetylneuraminate + T-antigen → CMP + H+ + sialyl-T antigen  (Golgi apparatus)
   Genes: ST3GAL1 or ST3GAL4 or ST3GAL2 Closed in the default model.

10. MAR07172, EC 2.4.99.3
   CMP-N-acetylneuraminate + sialyl-T antigen → CMP + disialyl-T antigen + H+  (Golgi apparatus)
   Genes: ST6GALNAC1 Closed in the default model.

11. MAR07440, EC 2.4.1.102
   T-antigen + UDP-N-acetylglucosamine → core 2 + H+ + UDP  (Golgi apparatus)
   Genes: GCNT3 or GCNT4 or GCNT1

12. MAR08255, EC 2.4.1.-
   core 2 + UDP-N-acetylglucosamine → glcnac-alpha-1,4-core 2 + H+ + UDP  (Golgi apparatus)
   Genes: A4GNT

13. MAR08254, EC 2.4.1.-
   T-antigen + UDP-N-acetylglucosamine → glcnac-alpha-1,4-core 1 + H+ + UDP  (Golgi apparatus)
   Genes: A4GNT Closed in the default model.

14. MAR08256
   Tn-antigen + UDP-N-acetyl-D-galactosamine → core 5 + H+ + UDP  (Golgi apparatus) Closed in the default model.

15. MAR08257
   Tn-antigen + UDP-N-acetylglucosamine → core 6 + H+ + UDP  (Golgi apparatus)
   Genes: GCNT1

16. MAR08258
   core 6 + UDP-galactose → F1alpha + H+ + UDP  (Golgi apparatus)

17. MAR08260
   Tn-antigen + UDP-N-acetyl-D-galactosamine → core 7 + H+ + UDP  (Golgi apparatus) Closed in the default model.

18. MAR08261
   Tn-antigen + UDP-galactose → core 8 + H+ + UDP  (Golgi apparatus) Closed in the default model.

19. Galnac Transferase, Golgi Apparatus, EC 2.4.1.41
   UDP-N-acetyl-D-galactosamine + Protein-Linked Serine Or Threonine Residue (O-Glycosylation Site) → H+ + Tn-antigen + UDP  (Golgi apparatus)
   Genes: GALNT7 or GALNT3 or GALNT12 or GALNT8 or GALNT15 or GALNT5 or GALNT6 or GALNT1 or GALNT2 or GALNT13 or GALNT14 or GALNT10 or GALNT11 or GALNT9 or GALNT4
   Evidence: PMID 10767557, 12417297, 12507512, 12634319, 15147861, 9765313

Subsystem: O-glycan metabolism